AGORA2 Salmonella enterica subsp enterica serovar Montevideo str 4441 H: Heme synthesis
Organism: Salmonella enterica subsp enterica serovar Montevideo str 4441 H
9 reactions and 11 genes.

reaction | equation | compartment | EC | gene rule | PMID
FCLTc: Ferrochelatase, Cytosol | Fe2+ + Protoporphyrin → 2 H+ + Protoheme | cytosol | - | SEEM41H_RS21610 | -
HEMEOS: Heme O synthase | Farnesyl diphosphate + H2O + Protoheme → Heme O + Diphosphate | cytosol | 2.5.1.- | SEEM41H_RS04265 | -
G1SAT: glutamate-1-semialdehyde aminotransferase | L-Glutamate 1-semialdehyde ⇌ 5-Amino-4-oxopentanoate | cytosol | 5.4.3.8 | SEEM41H_RS19260 | -
PPBNGS: Porphobilinogen Synthase | 2 5-Amino-4-oxopentanoate → 2 H2O + H+ + Porphobilinogen | cytosol | 4.2.1.24 | SEEM41H_RS04985 | -
HMBS: Hydroxymethylbilane Synthase | H2O + 4 Porphobilinogen → Hydroxymethylbilane + 4 Ammonium | cytosol | 2.5.1.61, 4.3.1.8 | SEEM41H_RS19790 | -
UPP3S: Uroporphyrinogen-Iii Synthase | Hydroxymethylbilane → H2O + Uroporphyrinogen III | cytosol | 4.2.1.75 | (SEEM41H_RS19795 or WP_000025494.1) or (SEEM41H_RS04975 or WP_000107067.1) | -
UPPDC1: Uroporphyrinogen Decarboxylase (Uroporphyrinogen Iii) | 4 H+ + Uroporphyrinogen III → 4 CO2 + Coproporphyrinogen III | cytosol | 4.1.1.37 | SEEM41H_RS03825 | -
CPPPGO: Coproporphyrinogen Oxidase (O2 Required) | Coproporphyrinogen III + 2 H+ + O2 → 2 CO2 + 2 H2O + Protoporphyrinogen IX | cytosol | 1.3.3.3 | SEEM41H_RS15265 | -
UPPDC2b: uroporphyrinogen decarboxylase (uroporphyrinogen I) | UroporphyrinogenI + 4 H+ → 4 CO2 + Coproporphyrinogen I | cytosol | 4.1.1.37 | SEEM41H_RS03825 | -

Genes: SEEM41H_RS15265, SEEM41H_RS21610, SEEM41H_RS19260, SEEM41H_RS04265, SEEM41H_RS19790, SEEM41H_RS04985, SEEM41H_RS19795, WP_000025494.1, SEEM41H_RS04975, WP_000107067.1, SEEM41H_RS03825